One subsystem of 1341656.4 (emmamglass/Bacterial_Pathogens_GENRE_Database), a genome-scale metabolic model of Francisella tularensis subsp. tularensis str. SCHU S4 substr. NR-28534: 73 reactions and 79 genes.
The model file names no subsystems; reactions are grouped by the subsystem or pathway that their identifiers have in BiGG, VMH, KEGG or MetaCyc, so a group may be only a fragment of its pathway.
Identifiers like ftq:RO31_1722 are KEGG genes, often of other species, which seem to stand in for this genome's matching genes.

reaction | equation | compartment | EC | gene rule | PMID
Adenosine Deaminase | Adenosine + H2O + H+ ⇌ NH3 + Inosine | cytosol | 3.5.4.4 | ftq:RO31_1722 or ftu:FTT_0939c or ftn:FTN_0695 | -
2'-Deoxyguanosine 5'-diphosphate:oxidized-thioredoxin | GDP + trdrd ⇌ dGDP + H2O + trdox | cytosol | 1.17.4.1 | wpi:WP0020 or ftu:FTT_0534c | -
Dgdp Phosphotransferase | ATP + dGDP ⇌ ADP + dGTP | cytosol | 2.7.4.6 | ftu:FTT_0373c | -
dATP:pyruvate O2-phosphotransferase | Phosphoenolpyruvate + H+ + dGDP ⇌ Pyruvate + dGTP | cytosol | 2.7.1.40 | ftu:FTT_1366c | -
GTP:pyruvate 2-O-phosphotransferase | GDP + Phosphoenolpyruvate + H+ ⇌ Pyruvate + GTP | cytosol | 2.7.1.40 | ftu:FTT_1366c | -
dATP:pyruvate 2-O-phosphotransferase | Phosphoenolpyruvate + H+ + dADP ⇌ Pyruvate + dATP | cytosol | 2.7.1.40 | ftu:FTT_1366c | -
Dadp Phosphotransferase | ATP + dADP ⇌ ADP + dATP | cytosol | 2.7.4.6 | ftu:FTT_0373c | -
dGTP triphosphohydrolase | H2O + dGTP ⇌ Triphosphate + Deoxyguanosine + H+ | cytosol | 3.1.5.1 | ftu:FTT_0720c | -
2'-Deoxyguanosine 5'-triphosphate diphosphohydrolase | H2O + dGTP → PPi + 2 H+ + dGMP | cytosol | 3.6.1.-, 3.6.1.19 | ftu:FTT_1560 or cst:CLOST_0588 or pbq:C3V37_07720 | -
Dgmp Phosphotransferase | dGMP + ATP + H+ ⇌ ADP + dGDP | cytosol | 2.7.4.12, 2.7.4.8 | ftu:FTT_1470c | -
2'-Deoxyadenosine 5'-diphosphate:oxidized-thioredoxin | ADP + trdrd ⇌ dADP + H2O + trdox | cytosol | 1.17.4.1 | wpi:WP0020 or ftu:FTT_0534c | -
Atp:Damp Phosphotransferase | dAMP + ATP + H+ ⇌ ADP + dADP | cytosol | 2.7.4.11, 2.7.4.3 | ftu:FTT_1161 or hbu:Hbut_1324 | -
Sulfate Adenylyltransferase | APS + PPi → Sulfate + ATP | cytosol | 2.7.7.4 | pmob:HG718_01310 or ftu:FTT_1050c or brk:CWS35_01960 or gbm:Gbem_1629 or arn:CGK93_17580 or bja:bll1475 or hna:Hneap_1498 | -
Adenylylsulfate Kinase | ATP + APS ⇌ 3-phosphoadenylylsulfate + ADP + H+ | cytosol | 2.7.1.25 | pmob:HG718_01310 or ftq:RO31_1208 or brk:CWS35_01960 or bja:bll1475 | -
Deoxyadenosine 5'-Triphosphate:Dna Deoxynucleotidyltransferase (Dna-Directed) | PPi → dATP | cytosol | 2.7.7.7 | sma:SAVERM_2004 or sti:Sthe_0940 or ftu:FTT_0197c or csh:Closa_3063 or psyg:AK825_04560 or mesp:C1M53_11155 or gen:GM3709_1375 or mpn:MPN034 or ftq:RO31_0124 or ftu:FTT_0548 or ftq:RO31_0125 or ftu:FTT_0402 or ftu:FTT_0190c or ftq:RO31_0337 or rub:GBA63_17730 or ftu:FTT_0460 or ftu:FTT_0002 | -
Deoxyguanosine 5'-Triphosphate:Dna Deoxynucleotidyltransferase (Dna-Directed) | PPi → dGTP | cytosol | 2.7.7.7 | sma:SAVERM_2004 or sti:Sthe_0940 or ftu:FTT_0197c or csh:Closa_3063 or psyg:AK825_04560 or mesp:C1M53_11155 or gen:GM3709_1375 or mpn:MPN034 or ftq:RO31_0124 or ftu:FTT_0548 or ftq:RO31_0125 or ftu:FTT_0402 or ftu:FTT_0190c or ftq:RO31_0337 or rub:GBA63_17730 or ftu:FTT_0460 or ftu:FTT_0002 | -
AMP polynucleotidylexotransferase | PPi → ATP | cytosol | 2.7.7.19, 2.7.7.48, 2.7.7.6 | ftu:FTT_0703 or coo:CCU_27490 or ftu:FTT_0350 or ftu:FTT_0144 or ftu:FTT_0145 or ftu:FTT_1442c | -
Gtp:Rna Guanylyltransferase (Dna-Directed) | PPi → GTP | cytosol | 2.7.7.48, 2.7.7.6 | ftu:FTT_0703 or coo:CCU_27490 or ftu:FTT_0350 or ftu:FTT_0144 or ftu:FTT_0145 or ftu:FTT_1442c | -
Diphosphate 5-Phospho-Alpha-D-Ribosyltransferase | PRPP + Guanine → GMP + PPi + H+ | cytosol | 2.4.2.22, 2.4.2.7, 2.4.2.8 | ftu:FTT_0205 or syf:Synpcc7942_2454 or ftu:FTT_0078 | -
Guanylate Kinase | ATP + H+ + GMP ⇌ ADP + GDP | cytosol | 2.7.4.8 | ftu:FTT_1470c | -
Xmp:Pyrophosphate Phosphoribosyltransferase | XAN + PRPP → XMP + PPi + H+ | cytosol | 2.4.2.22, 2.4.2.8 | ftu:FTT_0205 | -
Gmp Synthetase | ATP + NH3 + XMP → PPi + AMP + 3 H+ + GMP | cytosol | 6.3.4.1, 6.3.5.2 | ftu:FTT_0909 or ftu:FTT_1019c | -
GMP synthase | H2O + ATP + L-Glutamine + XMP → PPi + AMP + L-Glutamate + 3 H+ + GMP | cytosol | 6.3.5.2 | ftu:FTT_0909 or ftu:FTT_1019c | -
IMP dehydrogenase | H2O + NAD + IMP ⇌ NADH + H+ + XMP | cytosol | 1.1.1.205 | ftu:FTT_1317c | -
Adenylokinase | ATP + AMP + H+ ⇌ 2 ADP | cytosol | 2.7.4.3 | ftu:FTT_1161 or hbu:Hbut_1324 | -
ATP:IDP phosphotransferase | IDP + ATP ⇌ ITP + ADP | cytosol | 2.7.4.6 | ftu:FTT_0373c | -
Inosine 5'-triphosphate pyrophosphohydrolase | H2O + ITP → PPi + 2 H+ + IMP | cytosol | 3.6.1.-, 3.6.1.19, 3.6.1.8 | ftu:FTT_1560 or cst:CLOST_0588 or pbq:C3V37_07720 | -
ADENYLOSUCCINATE-SYNTHASE-RXN | GTP + L-Aspartate + IMP → Phosphate + GDP + 2 H+ + Adenylosuccinate | cytosol | 6.3.4.4 | ftu:FTT_0204 | -
6-N-(1,2-dicarboxyethyl)AMP AMP-lyase | Adenylosuccinate ⇌ AMP + Fumarate | cytosol | 4.3.2.2 | ftu:FTT_0015 | -
6-N-(1,2-Dicarboxyethyl)Amp Amp-Lyase | SAICAR ⇌ Fumarate + AICAR | cytosol | 4.3.2.2 | ftu:FTT_0015 | -
10-Formyltetrahydrofolate:5'-phosphoribosyl-5-amino-4- | AICAR + 10-Formyltetrahydrofolate ⇌ FAICAR + Tetrahydrofolate | cytosol | 2.1.2.3 | ftu:FTT_0203c | -
Phosphoribosylglycinamide Formyltransferase | 10-Formyltetrahydrofolate + GAR ⇌ H+ + Tetrahydrofolate + N-Formyl-GAR | cytosol | 2.1.2.2 | ftu:FTT_1767c or ftu:FTT_0895 | -
Phosphoribosylformylglycinamidine Synthase | H2O + ATP + L-Glutamine + N-Formyl-GAR → 5'-Phosphoribosylformylglycinamidine + ADP + Phosphate + L-Glutamate + H+ | cytosol | 6.3.5.3 | ftu:FTT_1720c | -
Phosphoribosylformylglycinamidine Cyclo-Ligase | ATP + 5'-Phosphoribosylformylglycinamidine ⇌ ADP + Phosphate + H+ + AIR | cytosol | 6.3.3.1 | ftu:FTT_0893 | -
5-Amino-1-(5-Phospho-D-Ribosyl)Imidazole:Carbon-Dioxide Ligase (Adp-Forming) | AIR + ATP + H2CO3 → 5-phosphoribosyl-5-carboxyaminoimidazole + ADP + Phosphate + 2 H+ | cytosol | 6.3.4.18 | ftu:FTT_0897 | -
IMP 1,2-hydrolase (decyclizing) | FAICAR → IMP + H2O | cytosol | 2.1.2.3, 3.5.4.10 | ftu:FTT_0203c | -
ATP:ADP phosphatransferase | → | several | - | ftu:FTT_0373c | - Closed in the default model.
Gdp Phosphotransferase | ATP + GDP ⇌ ADP + GTP | cytosol | 2.7.4.6 | ftu:FTT_0373c | -
Atp:Didp Phosphotransferase | dIDP + ATP ⇌ dITP + ADP | cytosol | 2.7.4.6 | ftu:FTT_0373c | -
2'-Deoxyinosine-5'-triphosphate pyrophosphohydrolase | H2O + dITP → dIMP + PPi + 2 H+ | cytosol | 3.6.1.-, 3.6.1.19 | ftu:FTT_1560 or cst:CLOST_0588 or pbq:C3V37_07720 | -
3.6.4.9-RXN | H2O + ATP → ADP + Phosphate + H+ | cytosol | 3.6.1.15, 3.6.1.3, 3.6.1.5 | bvo:Pan97_47360 or cfm:BJL90_02685 or ges:VT84_08615 or cthd:CDO33_11130 or aaxa:NCTC10138_00241 | -
1-(5'-Phosphoribosyl)-5-Amino-4-Imidazolecarboxamide:Pyrophosphate Phosphoribosyltransferase | 5-Amino-4-imidazolecarboxyamide + PRPP → AICAR + PPi + H+ | cytosol | 2.4.2.7 | syf:Synpcc7942_2454 or ftu:FTT_0078 | -
Adenylate Cyclase, Nucleus | ATP → cAMP + PPi + H+ | cytosol | 4.6.1.1 | rga:RGR602_CH00817 | -
Guanylate Cyclase, Nucleus | GTP → cGMP + PPi + H+ | cytosol | 4.6.1.1, 4.6.1.2 | rga:RGR602_CH00817 | -
P1,P4-Bis(5'-nucleosyl)-tetraphosphate nucleotidohydrolase | XppppX + H2O → XTP + H+ + XMP | cytosol | 3.6.1.17 | bdc:DOE51_10590 | -
XTP pyrophosphohydrolase | XTP + H2O → PPi + 2 H+ + XMP | cytosol | 3.6.1.-, 3.6.1.19, 3.6.1.66 | ftu:FTT_1560 or cst:CLOST_0588 or pbq:C3V37_07720 | -
Bis(5'-Nucleosyl)-Tetraphosphatase (Asymmetrical) | GppppG + H2O → GTP + H+ + GMP | cytosol | 3.6.1.17 | bdc:DOE51_10590 | -
Deoxyguanosine:orthophosphate ribosyltransferase | Guanine + deoxyribose-1-phosphate → Deoxyguanosine + Phosphate | cytosol | 2.4.2.1, 2.4.2.4 | ftu:FTT_0766 | -
Purine Nucleoside Phosphorylase | Phosphate + Adenosine ⇌ Adenine + Ribose 1-phosphate | cytosol | 2.4.2.1 | ftu:FTT_0766 | -
ADENPRIBOSYLTRAN-RXN | PRPP + Adenine → PPi + AMP + H+ | cytosol | 2.4.2.7, 2.4.2.8 | ftu:FTT_0205 or syf:Synpcc7942_2454 or ftu:FTT_0078 | -
Adenine aminohydrolase | H2O + H+ + Adenine ⇌ NH3 + HYXN | cytosol | 3.5.4.2 | ftq:RO31_1078 | -
Hypoxanthine Phosphoribosyltransferase | HYXN + PRPP → PPi + H+ + IMP | cytosol | 2.4.2.8 | ftu:FTT_0205 | -
Inosine:Phosphate Alpha-D-Ribosyltransferase | HYXN + Ribose 1-phosphate → Phosphate + Inosine | cytosol | 2.4.2.1, 2.4.2.15 | ftu:FTT_0766 | -
Deoxyinosine:orthophosphate ribosyltransferase | HYXN + deoxyribose-1-phosphate → Phosphate + Deoxyinosine | cytosol | 2.4.2.1, 2.4.2.4 | ftu:FTT_0766 | -
Deoxyadenosine Aminohydrolase | Deoxyadenosine + H2O + H+ ⇌ Deoxyinosine + NH3 | cytosol | 3.5.4.4 | ftq:RO31_1722 or ftu:FTT_0939c or ftn:FTN_0695 | -
Deoxyadenosine:orthophosphate ribosyltransferase | Adenine + deoxyribose-1-phosphate → Phosphate + Deoxyadenosine | cytosol | 2.4.2.1 | ftu:FTT_0766 | -
Amp Phosphoribohydrolase | H2O + AMP ⇌ alpha-D-Ribose 5-phosphate + Adenine | cytosol | 3.2.2.4 | prr:AT705_21860 | -
Xanthosine:Orthophosphate Ribosyltransferase | XAN + Ribose 1-phosphate → Xanthosine + Phosphate | cytosol | 2.4.2.-, 2.4.2.1 | ftu:FTT_0766 | -
Purine Nucleoside Phosphorylase | Guanine + Ribose 1-phosphate → Guanosine + Phosphate | cytosol | 2.4.2.1, 2.4.2.15 | ftu:FTT_0766 | -
Phosphoribosylaminoimidazole-Succinocarboxamide Synthetase | 5'-Phosphoribosyl-4-carboxy-5-aminoimidazole + ATP + L-Aspartate → ADP + Phosphate + 2 H+ + SAICAR | cytosol | 6.3.2.6 | ftu:FTT_0894 | -
Gtp Diphosphokinase | ATP + GTP ⇌ AMP + 2 H+ + Guanosine 5'-triphosphate,3'-diphosphate | cytosol | 2.7.6.5 | ftu:FTT_0808 or ftm:FTM_0389 | -
Guanosine-5'-Triphosphate,3'-Diphosphate Pyrophosphatase | Guanosine 5'-triphosphate,3'-diphosphate + H2O → Guanosine 3',5'-bis(diphosphate) + Phosphate + H+ | cytosol | 3.6.1.11, 3.6.1.40 | ftu:FTT_1444c or tid:Thein_0147 | -
Guanosine-3',5'-bis(diphosphate) 3'-pyrophosphohydrolase | H2O + Guanosine 3',5'-bis(diphosphate) → PPi + GDP | cytosol | 3.1.7.2 | ftu:FTT_0808 | -
APS:ATP adenylyltransferase | ATP + APS → Sulfate + H+ + AppppA | cytosol | 2.7.7.53 | tlt:OCC_09334 | -
Bis(5'-Nucleosyl)-Tetraphosphatase (Symmetrical) | AppppA + H2O ⇌ 2 ADP | cytosol | 3.6.1.41 | ftu:FTT_0470 | -
P1,P4-Bis(5'-Adenosyl)-Tetraphosphate Adenylohydrolase | H2O + AppppA ⇌ ATP + AMP + H+ | cytosol | 3.6.1.17, 3.6.1.61 | bdc:DOE51_10590 | -
ADP:ATP adenylyltransferase | ATP + ADP → Phosphate + H+ + AppppA | cytosol | 2.7.7.53 | tlt:OCC_09334 | -
Glutamine Ribosylpyrophosphate 5-Phosphate Amidotransferase | H2O + L-Glutamine + PRPP → PPi + L-Glutamate + H+ + 5-Phosphoribosylamine | cytosol | 2.4.2.14 | ftu:FTT_1721c | -
Phosphoribosylglycinamide Synthetase | 5-Phosphoribosylamine + ATP + Glycine → ADP + Phosphate + H+ + GAR | cytosol | 6.3.4.13 | ftu:FTT_0894 | -
GTP diphosphohydrolase (diphosphate-forming) | H2O + GTP → PPi + 2 H+ + GMP | cytosol | 3.6.1.19, 3.6.1.8 | ftu:FTT_1560 or cst:CLOST_0588 or pbq:C3V37_07720 | -
5-carboxyamino-1-(5-phospho-D-ribosyl)imidazole carboxymutase | 5'-Phosphoribosyl-4-carboxy-5-aminoimidazole → 5-phosphoribosyl-5-carboxyaminoimidazole + H+ | cytosol | 5.4.99.18 | ftu:FTT_0896 | -
Polyribonucleotide:Phosphate Guanylyltransferase | Phosphate → GDP | cytosol | 2.7.7.8 | ftu:FTT_0699 | -
Polyribonucleotide:Phosphate Adenylyltransferase | Phosphate → ADP | cytosol | 2.7.7.8 | ftu:FTT_0699 | -

Genes: ftu:FTT_1444c, tid:Thein_0147, ftq:RO31_1722, ftu:FTT_0939c, ftn:FTN_0695, wpi:WP0020, ftu:FTT_0534c, pmob:HG718_01310, ftu:FTT_1050c, brk:CWS35_01960, gbm:Gbem_1629, arn:CGK93_17580, bja:bll1475, hna:Hneap_1498, ftq:RO31_1208, sma:SAVERM_2004, sti:Sthe_0940, ftu:FTT_0197c, csh:Closa_3063, psyg:AK825_04560, mesp:C1M53_11155, gen:GM3709_1375, mpn:MPN034, ftq:RO31_0124, ftu:FTT_0548, ftq:RO31_0125, ftu:FTT_0402, ftu:FTT_0190c, ftq:RO31_0337, rub:GBA63_17730, ftu:FTT_0460, ftu:FTT_0002, ftu:FTT_0203c, ftu:FTT_0703, coo:CCU_27490, ftu:FTT_0350, ftu:FTT_0144, ftu:FTT_0145, ftu:FTT_1442c, ftu:FTT_0205, syf:Synpcc7942_2454, ftu:FTT_0078, ftu:FTT_1767c, ftu:FTT_0895, ftu:FTT_1161, hbu:Hbut_1324, ftu:FTT_0373c, bvo:Pan97_47360, cfm:BJL90_02685, ges:VT84_08615, cthd:CDO33_11130, aaxa:NCTC10138_00241, rga:RGR602_CH00817, ftu:FTT_1720c, ftu:FTT_0015, ftu:FTT_0470, ftq:RO31_1078, bdc:DOE51_10590, ftu:FTT_1366c, ftu:FTT_1470c, ftu:FTT_0766, ftu:FTT_0720c, ftu:FTT_0894, ftu:FTT_0808, ftm:FTM_0389, tlt:OCC_09334, ftu:FTT_0909, ftu:FTT_1019c, ftu:FTT_1721c, ftu:FTT_1560, cst:CLOST_0588, pbq:C3V37_07720, ftu:FTT_0896, ftu:FTT_0897, ftu:FTT_0204, prr:AT705_21860, ftu:FTT_0699, ftu:FTT_0893, ftu:FTT_1317c

Subsystem: Purine metabolism